Riboflavin metabolism in an organism or community that the file does not name
Subsystem of SRR9220403.asm1 (Gibbons-Lab/2021_microbiome_course_data), a genome-scale metabolic model of an organism or community that the file does not name. It holds 3 reactions and 7 genes.
The model file names no subsystems; reactions are grouped by the subsystem or pathway that their identifiers have in BiGG, VMH, KEGG or MetaCyc, so a group may be only a fragment of its pathway.

1. Acid phosphatase (FMN), EC 3.1.3.102, 3.1.3.2
   FMN C17H19N4O9P + H2O -> Phosphate + Riboflavin C17H20N4O6  (cytosol)
   Genes: k141_209_46 or k141_229_90 or k141_604_33 or k141_731_15
   Rhea 35587, 35588; KEGG R00548; MetaNetX MNXR95393

2. GTP cyclohydrolase II
   GTP + 3 H2O -> 2 5 Diamino 6 hydroxy 4 5 phosphoribosylamino pyrimidine + Formate + 2 H+ + Diphosphate  (cytosol)
   Genes: k141_607_32 or k141_761_23
   MetaNetX MNXR100454

3. Diaminohydroxyphosphoribosylaminopyrimidine deaminase
   2 5 Diamino 6 hydroxy 4 5 phosphoribosylamino pyrimidine + H2O + H+ -> 5-Amino-6-(5'-phosphoribosylamino)uracil + Ammonium  (cytosol)
   Genes: k141_8_33
   MetaNetX MNXR97430

Genes: k141_209_46, k141_229_90, k141_604_33, k141_731_15, k141_8_33, k141_607_32, k141_761_23